One subsystem of GCA_001077535.2 (dienerlab/2026_strain_course), a genome-scale metabolic model of an organism or community that the file does not name: 55 reactions and 20 genes.

1. Ethanol:NADP+ oxidoreductase, EC 1.1.1.2
   NADP + Ethanol <-> H+ + NADPH + Acetaldehyde  (cytosol)
   Genes: CP011968_1_1844 or CP011968_1_2867 or CP011968_1_2907 or CP011968_1_447

2. Succinyl-CoA:acetyl-CoA C-acyltransferase, EC 2.3.1.16, 2.3.1.9
   CoA + 3-Oxoadipyl-CoA -> Acetyl-CoA + Succinyl-CoA  (cytosol)
   Genes: CP011968_1_1028 or CP011968_1_2636

3. Acetyl-CoA:acetyl-CoA C-acetyltransferase, EC 2.3.1.16, 2.3.1.9
   2 Acetyl-CoA <-> CoA + Acetoacetyl-CoA  (cytosol)
   Genes: CP011968_1_1028 or CP011968_1_2636

4. (S)-3-Hydroxybutanoyl-CoA:NAD+ oxidoreductase, EC 1.1.1.35
   NAD + (S)-3-Hydroxybutyryl-CoA <-> H+ + NADH + Acetoacetyl-CoA  (cytosol)
   Genes: CP011968_1_1027

5. acetyl-CoA:propanoyl-CoA 2-C-acetyltransferase, EC 2.3.1.16, 2.3.1.9
   Acetyl-CoA + Propionyl-CoA <-> CoA + 2-Methylacetoacetyl-CoA  (cytosol)
   Genes: CP011968_1_1028 or CP011968_1_2636

6. butanoyl-CoA:acetyl-CoA C-butanoyltransferase, EC 2.3.1.16, 2.3.1.9
   Acetyl-CoA + Butyryl-CoA <-> CoA + 3-Oxohexanoyl-CoA  (cytosol)
   Genes: CP011968_1_1028 or CP011968_1_2636

7. (S)-Hydroxyhexanoyl-CoA:NAD+ oxidoreductase, EC 1.1.1.35
   NAD + (S)-Hydroxyhexanoyl-CoA <-> H+ + NADH + 3-Oxohexanoyl-CoA  (cytosol)
   Genes: CP011968_1_1027

8. Octanoyl-CoA:acetyl-CoA C-acyltransferase, EC 2.3.1.16, 2.3.1.9
   Acetyl-CoA + Octanoyl-CoA <-> CoA + 3-Oxodecanoyl-CoA  (cytosol)
   Genes: CP011968_1_1028 or CP011968_1_2636

9. (S)-Hydroxydecanoyl-CoA:NAD+ oxidoreductase, EC 1.1.1.35
   NAD + (S)-Hydroxydecanoyl-CoA <-> H+ + NADH + 3-Oxodecanoyl-CoA  (cytosol)
   Genes: CP011968_1_1027

10. myristoyl-CoA:acetylCoA C-myristoyltransferase, EC 2.3.1.16, 2.3.1.9
   Acetyl-CoA + Myristoyl-CoA <-> CoA + 3-Oxopalmitoyl-CoA  (cytosol)
   Genes: CP011968_1_1028 or CP011968_1_2636

11. (S)-3-Hydroxyhexadecanoyl-CoA:NAD+ oxidoreductase, EC 1.1.1.35
   NAD + (S)-3-Hydroxyhexadecanoyl-CoA <-> H+ + NADH + 3-Oxopalmitoyl-CoA  (cytosol)
   Genes: CP011968_1_1027

12. Decanoyl-CoA:acetyl-CoA C-acyltransferase, EC 2.3.1.16, 2.3.1.9
   Acetyl-CoA + Decanoyl-CoA <-> CoA + 3-Oxododecanoyl-CoA  (cytosol)
   Genes: CP011968_1_1028 or CP011968_1_2636

13. (S)-3-Hydroxydodecanoyl-CoA:NAD+ oxidoreductase, EC 1.1.1.35
   NAD + (S)-3-Hydroxydodecanoyl-CoA <-> H+ + NADH + 3-Oxododecanoyl-CoA  (cytosol)
   Genes: CP011968_1_1027

14. Hexanoyl-CoA:acetyl-CoA C-acyltransferase, EC 2.3.1.16, 2.3.1.9
   Acetyl-CoA + Hexanoyl-CoA <-> CoA + 3-Oxooctanoyl-CoA  (cytosol)
   Genes: CP011968_1_1028 or CP011968_1_2636

15. (S)-Hydroxyoctanoyl-CoA:NAD+ oxidoreductase, EC 1.1.1.35
   NAD + (S)-Hydroxyoctanoyl-CoA <-> H+ + NADH + 3-Oxooctanoyl-CoA  (cytosol)
   Genes: CP011968_1_1027

16. rxn03796, EC 2.3.1.16, 2.3.1.9
   CoA + Benzoyl acetyl-CoA <-> H+ + Acetyl-CoA + Benzoyl-CoA  (cytosol)
   Genes: CP011968_1_1028 or CP011968_1_2636

17. Acyl-CoA:acetyl-CoA C-acyltransferase, EC 2.3.1.16, 2.3.1.9
   Acetyl-CoA + Acyl-CoA <-> CoA + 3-Oxoacyl-CoA  (cytosol)
   Genes: CP011968_1_1028 or CP011968_1_2636

18. (3S)-3-Hydroxyacyl-CoA:NAD+ oxidoreductase, EC 1.1.1.35
   NAD + (S)-3-Hydroxyacyl-CoA <-> H+ + NADH + 3-Oxoacyl-CoA  (cytosol)
   Genes: CP011968_1_1027

19. pyruvate ferredoxin oxidoreductase, EC 1.2.7.1
   H+ + CO2 + Acetyl-CoA + 2 Reducedferredoxin <-> Pyruvate + CoA + 2 Oxidizedferredoxin  (cytosol)

20. PDH2, EC 1.2.7.1
   2 H+ + Pyruvate + FMN + CoA -> CO2 + Acetyl-CoA + FMNH2  (cytosol)

21. Lauroyl-CoA:acetyl-CoA C-acyltransferase, EC 2.3.1.16, 2.3.1.9
   Acetyl-CoA + Lauroyl-CoA <-> CoA + 3-Oxotetradecanoyl-CoA  (cytosol)
   Genes: CP011968_1_1028 or CP011968_1_2636

22. (S)-3-Hydroxytetradecanoyl-CoA:NAD+ oxidoreductase, EC 1.1.1.35
   H+ + NADH + 3-Oxotetradecanoyl-CoA -> NAD + (S)-3-Hydroxytetradecanoyl-CoA  (cytosol)
   Genes: CP011968_1_1027

23. rxn07681, EC 2.3.1.16, 2.3.1.9
   Acetyl-CoA + OPC6-CoA <-> CoA + 3-Oxo-OPC8-CoA  (cytosol)
   Genes: CP011968_1_1028 or CP011968_1_2636

24. rxn07680, EC 1.1.1.35
   NAD + 3-Hydroxy-OPC8-CoA <-> H+ + NADH + 3-Oxo-OPC8-CoA  (cytosol)
   Genes: CP011968_1_1027

25. rxn07685, EC 2.3.1.16, 2.3.1.9
   Acetyl-CoA + OPC4-CoA <-> CoA + 3-Oxo-OPC6-CoA  (cytosol)
   Genes: CP011968_1_1028 or CP011968_1_2636

26. rxn07684, EC 1.1.1.35
   NAD + 3-Hydroxy-OPC6-CoA <-> H+ + NADH + 3-Oxo-OPC6-CoA  (cytosol)
   Genes: CP011968_1_1027

27. rxn07689, EC 2.3.1.16, 2.3.1.9
   Acetyl-CoA + (+)-7-Isojasmonic acid CoA <-> CoA + 3-Oxo-OPC4-CoA  (cytosol)
   Genes: CP011968_1_1028 or CP011968_1_2636

28. rxn07688, EC 1.1.1.35
   NAD + 3-Hydroxy-OPC4-CoA <-> H+ + NADH + 3-Oxo-OPC4-CoA  (cytosol)
   Genes: CP011968_1_1027

29. rxn07727, EC 2.3.1.16, 2.3.1.9
   Acetyl-CoA + (4Z,7Z,10Z,13Z,16Z,19Z)-Docosahexaenoyl-CoA <-> CoA + (6Z,9Z,12Z,15Z,18Z,21Z)-3-Oxotetracosahexa-6,9,12,15,18,21-enoyl-CoA  (cytosol)
   Genes: CP011968_1_1028 or CP011968_1_2636

30. rxn07743, EC 2.3.1.16, 2.3.1.9
   Acetyl-CoA + (4Z,7Z,10Z,13Z,16Z)-Docosapentaenoyl-CoA <-> CoA + (6Z,9Z,12Z,15Z,18Z)-3-Oxotetracosapenta-6,9,12,15,18-enoyl-CoA  (cytosol)
   Genes: CP011968_1_1028 or CP011968_1_2636

31. 7-methyl-3-oxo-6-octenoyl-CoA:acetyl-CoA C-acyltransferase, EC 2.3.1.16, 2.3.1.9
   CoA + 7-Methyl-3-oxo-6-octenoyl-CoA <-> Acetyl-CoA + 5-Methylhex-4-enoyl-CoA  (cytosol)
   Genes: CP011968_1_1028 or CP011968_1_2636

32. 3-methylcrotonyl-CoA:acetyl-CoA C-acyltransferase, EC 2.3.1.16, 2.3.1.9
   CoA + 5-Methyl-3-oxo-4-hexenoyl-CoA <-> H+ + Acetyl-CoA + Dimethylacryloyl-CoA  (cytosol)
   Genes: CP011968_1_1028 or CP011968_1_2636

33. 2-oxobutanoate:ferredoxin 2-oxidoreductase (CoA-propionylating), EC 1.2.7.1
   CoA + 2-Oxobutyrate + 2 Oxidizedferredoxin -> H+ + CO2 + Propionyl-CoA + 2 Reducedferredoxin  (cytosol)
   Genes: (CP011968_1_125 or CP011968_1_2145 or CP011968_1_2384) and CP011968_1_126

34. Butyryl-CoA dehydrogenase (Etf complex), EC 1.3.1.109
   2 NADH + Crotonyl-CoA + 2 Oxidizedferredoxin -> 2 NAD + Butyryl-CoA + 2 Reducedferredoxin  (cytosol)
   Genes: CP011968_1_1024 or CP011968_1_1025 or CP011968_1_1118 or CP011968_1_480 or CP011968_1_481 or CP011968_1_852 or CP011968_1_853

35. butanal:NAD+ oxidoreductase (CoA-acylating), EC 1.2.1.57
   NAD + CoA + Butanal <-> H+ + NADH + Butyryl-CoA  (cytosol)
   Genes: CP011968_1_2867 or CP011968_1_447

36. butanal:NADP+ oxidoreductase (CoA-acylating), EC 1.2.1.57
   NADP + CoA + Butanal <-> H+ + NADPH + Butyryl-CoA  (cytosol)
   Genes: CP011968_1_2867 or CP011968_1_447

37. Glycerol:NADP+ oxidoreductase, EC 1.1.1.2
   NADP + Glycerol <-> H+ + NADPH + D-Glyceraldehyde  (cytosol)
   Genes: CP011968_1_1844 or CP011968_1_2867 or CP011968_1_2907 or CP011968_1_447

38. (R)-Mevalonate:NADP+ oxidoreductase, EC 1.1.1.2
   NADPH + Mevaldate -> NADP + Mevalonic acid  (cytosol)
   Genes: CP011968_1_1844 or CP011968_1_2867 or CP011968_1_2907 or CP011968_1_447

39. indole-3-ethanol:NADP+ oxidoreductase, EC 1.1.1.2
   NADP + Tryptophol <-> H+ + NADPH + Indoleacetaldehyde  (cytosol)
   Genes: CP011968_1_1844 or CP011968_1_2867 or CP011968_1_2907 or CP011968_1_447

40. (S)-3-Hydroxybutanoyl-CoA hydro-lyase, EC 4.2.1.150
   (S)-3-Hydroxybutyryl-CoA <-> H2O + Crotonyl-CoA  (cytosol)
   Genes: CP011968_1_1026 or CP011968_1_848

41. (3R)-3-Hydroxybutanoyl-CoA hydro-lyase, EC 4.2.1.150
   (R)-3-Hydroxybutanoyl-CoA <-> H2O + Crotonyl-CoA  (cytosol)
   Genes: CP011968_1_1026 or CP011968_1_848

42. rxn03874, EC 4.2.1.150
   H2O + H+ + Crotonyl-CoA <-> 3-Hydroxybutanoyl-CoA  (cytosol)
   Genes: CP011968_1_1026 or CP011968_1_848

43. rxn02527, EC 1.1.1.-
   H+ + NADH + Butanal <-> NAD + n-Butanol  (cytosol)
   Genes: CP011968_1_1844 or CP011968_1_2867 or CP011968_1_2907 or CP011968_1_447

44. rxn02528, EC 1.1.1.2
   H+ + NADPH + Butanal <-> NADP + n-Butanol  (cytosol)
   Genes: CP011968_1_1844 or CP011968_1_2867 or CP011968_1_2907 or CP011968_1_447

45. 3alpha,7alpha,24-trihydroxy-5beta-cholestanoyl-CoA:NAD+ oxidoreductase, EC 1.1.1.35
   NAD + 3alpha,7alpha,24-Trihydroxy-5beta-cholestanoyl-CoA <-> H+ + NADH + 3alpha,7alpha-Dihydroxy-5beta-24-oxocholestanoyl-CoA  (cytosol)
   Genes: CP011968_1_1027

46. acetyl-CoA C-acyltransferase, putative / 3-ketoacyl-CoA thiolase, putative, EC 2.3.1.16, 2.3.1.9
   CoA + 3alpha,7alpha-Dihydroxy-5beta-24-oxocholestanoyl-CoA -> Propionyl-CoA + Chenodeoxyglycocholoyl-CoA  (cytosol)
   Genes: CP011968_1_1028 or CP011968_1_2636

47. 3alpha,7alpha,12alpha,24-tetrahydroxy-5beta-cholestanoyl-CoA:NAD+ oxidoreductase, EC 1.1.1.35
   NAD + 3alpha,7alpha,12alpha,24-Tetrahydroxy-5beta-cholestanoyl-CoA <-> H+ + NADH + 3alpha,7alpha,12alpha-Trihydroxy-5beta-24-oxocholestanoyl-CoA  (cytosol)
   Genes: CP011968_1_1027

48. 3alpha,7alpha,12alpha,24-tetrahydroxy-5beta-cholestanoyl-CoA:NAD+ oxidoreductase, EC 1.1.1.35
   NAD + (24R,25R)-3alpha,7alpha,12alpha,24-Tetrahydroxy-5beta-cholestan-26- oyl-CoA <-> H+ + NADH + 3alpha,7alpha,12alpha-Trihydroxy-5beta-24-oxocholestanoyl-CoA  (cytosol)
   Genes: CP011968_1_1027

49. 6-Hydroxyhexanoate:NADP+ oxidoreductase, EC 1.1.1.2
   NADP + 6-Hydroxyhexanoate <-> H+ + NADPH + 6-Oxohexanoate  (cytosol)
   Genes: CP011968_1_1844 or CP011968_1_2867 or CP011968_1_2907 or CP011968_1_447

50. (3S)-3-Hydroxyacyl-CoA:NAD+ oxidoreductase, EC 1.1.1.35
   NAD + (Hydroxymethylphenyl)succinyl-CoA <-> H+ + NADH + Benzoylsuccinyl-CoA  (cytosol)
   Genes: CP011968_1_1027

51. (S)-3-hydroxyacyl-CoA:NAD+ oxidoreductase, EC 1.1.1.157
   H+ + NADH + 3-Oxoadipyl-CoA -> NAD + (3S)-3-Hydroxyadipyl-CoA  (cytosol)
   Genes: CP011968_1_1027

52. 3-hydroxy-5-methylhex-4-enoyl-CoA:NAD+ oxidoreductase, EC 1.1.1.35
   NAD + 3-Hydroxy-5-methylhex-4-enoyl-CoA <-> H+ + NADH + 5-Methyl-3-oxo-4-hexenoyl-CoA  (cytosol)
   Genes: CP011968_1_1027

53. 3-hydroxyacyl-CoA dehydrogenase (3-oxooctadecanoyl-CoA), EC 1.1.1.35
   NAD + (S)-3-Hydroxyoctadecanoyl-CoA -> H+ + NADH + 3-Oxostearoyl-CoA  (cytosol)
   Genes: CP011968_1_1027

54. 3-ketoacyl-CoA thiolase, EC 2.3.1.16, 2.3.1.9
   CoA + 3-Oxostearoyl-CoA -> H+ + Acetyl-CoA + Palmitoyl-CoA  (cytosol)
   Genes: CP011968_1_1028 or CP011968_1_2636

55. 3-Hydroxy-2-methylpropanoate:NAD+ oxidoreductase, EC 1.1.1.35
   NAD + (2R)-3-hydroxy-2-methylpropanoate <-> H+ + NADH + (2S)-2-methyl-3-oxopropanoate  (cytosol)
   Genes: CP011968_1_1027

Genes: CP011968_1_1028, CP011968_1_2636, CP011968_1_1844, CP011968_1_2867, CP011968_1_2907, CP011968_1_447, CP011968_1_1027, CP011968_1_1026, CP011968_1_848, CP011968_1_125, CP011968_1_2145, CP011968_1_2384, CP011968_1_126, CP011968_1_1024, CP011968_1_1025, CP011968_1_1118, CP011968_1_480, CP011968_1_481, CP011968_1_852, CP011968_1_853

Subsystem: pyruvate fermentation to butanol I